Organism: Saccharomyces cerevisiae
Category: Metabolic

## Description
The biosynthesis of cardiolipin (CL) begins in the endoplasmic reticulum. Glycerone phosphate interacts with an NADPH resulting in the release of NADP and glycerol 3-phosphate. Glycerol 3-phosphate reacts with glycerol-3-phosphate O-acyltransferase resulting in the release of 1-acyl-sn-glycerol 3-phosphate (lysophosphatidic acid or LysoPA). The resulting compound reacts with an acyl-CoA via lysophosphatidate acyltransferase, resulting in the release of a phosphatidic acid (PA or 1,2-diacyl-sn-glycerol 3-phosphate). Phosphatidic acid is transported to the mitochondrial outer membrane. Once in, it gets transported into the mitochondrial inner membrane. The phosphatidic acid reacts with cytidine triphosphate through a phosphatidate cytidyltransferase resulting in the release of a CDP-diacylglycerol (CDP-DG). The resulting compound reacts with a glycerol 3-phosphate through a CDP-diacylglycerol-glycerol-3-phosphate 3-phosphatidyltransferase resulting in the release of cytidine monophosphate and phosphatidylglycerophosphate (PGP). PGP reacts with phosphatidylglycerophosphatase GEP4 resulting in the release of phosphatidylglycerol (PG). PG reacts with a CDP-DG through a cardiolipin synthase resulting in the release of CL and cytidine monophosphate. Cardiolipin remodelling begins with the removal of an acyl chain to form 1-monolysocardiolipin (1-MLCL) via the lipase Cld1p. This is followed by the enzyme Taz1p transferring an acyl chain from a phospholipid (e.g. phosphatidylcholine) to reform cardiolipin.

## Proteins
Glycerol-3-phosphate O-acyltransferase 2 (GPT2, P36148); Glycerol-3-phosphate O-acyltransferase 1 (SCT1, P32784); acyl-CoA:lyso-phospholipid acyltransferase (ALE1, Q08548); Probable 1-acyl-sn-glycerol-3-phosphate acyltransferase (SLC1, P33333); Lipase 4 (TGL4, P36165); Lysophosphatidic acid:oleoyl-CoA acyltransferase 1 (LOA1, Q06508); Lipase 5 (TGL5, Q12043); CDP-diacylglycerol--glycerol-3-phosphate 3-phosphatidyltransferase (PGS1, P25578); Phosphatidate cytidylyltransferase, mitochondrial (TAM41, P53230); Phosphatidylglycerophosphatase GEP4, mitochondrial (GEP4, P38812); Protein UPS1, mitochondrial (UPS1, Q05776); Mitochondrial distribution and morphology protein 34 (MDM34, P53083); Phosphatidate cytidylyltransferase (CDS1, P38221); Mitochondrial distribution and morphology protein 35 (MDM35, O60200); Maintenance of mitochondrial morphology protein 1 (MMM1, P41800); Mitochondrial distribution and morphology protein 10 (MDM10, P18409); Mitochondrial distribution and morphology protein 12 (MDM12, Q92328); Cardiolipin synthase (CMP-forming) (CRD1, Q07560); lipase Cldp1 (CENPK1137D_3078, N1P9W4); transacylase Taz1p (CENPK1137D_1833, N1NWI7)

## Metabolites
(2E)-Hexadecenoyl-CoA; 1-MLCL(0:0/10:0/16:0/18:1(9Z)); 1-palmitoylglycerol 3-phosphate; 2-MLCL(10:0/16:0/18:1(9Z)/0:0); CDP-DG(10:0/16:0); CDP-DG(18:1(9Z)/26:1(11Z)); CL(10:0/16:0/18:1(9Z)/26:1(11Z)); Coenzyme A; Cytidine monophosphate; Cytidine triphosphate; Glycerol 3-phosphate; Glycerone phosphate; Hydrogen Ion; NADP; NADPH; PA(10:0/16:0); PG(16:0/16:0); PGP(16:0/16:0); Palmityl-CoA; Phosphate; Pyrophosphate; Water

## Steps
1. Hydrogen Ion + Glycerone phosphate + NADPH => NADP + Glycerol 3-phosphate
2. (2E)-Hexadecenoyl-CoA + Glycerol 3-phosphate => Coenzyme A + 1-palmitoylglycerol 3-phosphate; enzyme: Glycerol-3-phosphate O-acyltransferase (GPT2, SCT1)
3. Palmityl-CoA + 1-palmitoylglycerol 3-phosphate => Coenzyme A + PA(10:0/16:0); enzyme: oleoyl-CoA: lysophosphatidate acyltransferase (LOA1, ALE1, TGL4, SLC1, TGL5)
4. Transport: PA(10:0/16:0) [Mitochondrial Outer Membrane] => PA(10:0/16:0) [Inner Membrane]; transporter: Ups1/Mdm35p heterodimer (UPS1, MDM35)
5. Transport: PA(10:0/16:0) [Endoplasmic Reticulum] => PA(10:0/16:0) [Mitochondrial Outer Membrane]; transporter: ERMES COMPLEX (MMM1, MDM12, MDM10, MDM34)
6. PA(10:0/16:0) + Cytidine triphosphate + Hydrogen Ion => CDP-DG(10:0/16:0) + Pyrophosphate; enzyme: Phosphatidate cytidylyltransferase (CDS1, TAM41); EC 2.7.7.41
7. CDP-DG(10:0/16:0) + Glycerol 3-phosphate => Cytidine monophosphate + PGP(16:0/16:0) + Hydrogen Ion; enzyme: CDP-diacylglycerol--glycerol-3-phosphate 3-phosphatidyltransferase (PGS1); EC 2.7.8.5
8. Water + PGP(16:0/16:0) => PG(16:0/16:0) + Phosphate; enzyme: Phosphatidylglycerophosphatase GEP4, mitochondrial (GEP4); EC 3.1.3.27
9. CDP-DG(18:1(9Z)/26:1(11Z)) + PG(16:0/16:0) => Cytidine monophosphate + CL(10:0/16:0/18:1(9Z)/26:1(11Z)) + Hydrogen Ion; enzyme: Cardiolipin synthase (CMP-forming) (CRD1); EC 2.7.8.41
10. CL(10:0/16:0/18:1(9Z)/26:1(11Z)) => CL(10:0/16:0/18:1(9Z)/26:1(11Z)) (the change is not specified)
11. CL(10:0/16:0/18:1(9Z)/26:1(11Z)) => 1-MLCL(0:0/10:0/16:0/18:1(9Z)); enzyme: lipase Cldp1 (CENPK1137D_3078)
12. 1-MLCL(0:0/10:0/16:0/18:1(9Z)) => 2-MLCL(10:0/16:0/18:1(9Z)/0:0)
13. 2-MLCL(10:0/16:0/18:1(9Z)/0:0) => 2-MLCL(10:0/16:0/18:1(9Z)/0:0) (the change is not specified)
14. 2-MLCL(10:0/16:0/18:1(9Z)/0:0) => CL(10:0/16:0/18:1(9Z)/26:1(11Z)); enzyme: transacylase Taz1p (CENPK1137D_1833)

Pathway: Cardiolipin Biosynthesis CL(10:0/16:0/18:1(9Z)/26:1(11Z)) (SMP0004470, PW005268)